One subsystem of Path2Models BMID000000140875, a genome-scale metabolic model of Aeromonas salmonicida (strain A449): 23 reactions and 23 genes.
The model assigns no subsystems; reactions are grouped by the KEGG pathway of their KEGG reaction, so a group may be only a fragment of its pathway. Arrows are two-way because the pipeline did not curate directions.

reaction | equation | compartment | EC | gene rule | PMID
CDP-diacylglycerol:L-serine 3-phosphatidyltransferase | H(+) + CMP + 3-sn-phosphatidyl-L-serine <-> a CDP-diacylglycerol + L-serine | intracellular | 2.7.8.8 | ASA_4112 | -
CTP:phosphatidate cytidyltransferase | H(+) + diphosphate(3-) + a CDP-diacylglycerol <-> H(+) + a 1,2-diacylglycerol-3-phosphate + CTP(3-) | intracellular | 2.7.7.41 | ASA_3155 | -
acyl-CoA:1-acyl-sn-glycerol-3-phosphate 2-O-acyltransferase | a 1,2-diacylglycerol-3-phosphate + CoA <-> 1-acyl-sn-glycerol 3-phosphate + acyl-CoA | intracellular | 2.3.1.51 | ASA_0546 | -
acyl-CoA:sn-glycerol-3-phosphate 1-O-acyltransferase | CoA + 1-acyl-sn-glycerol 3-phosphate <-> acyl-CoA + sn-glycerol 3-phosphate(2-) | intracellular | 2.3.1.15 | ASA_0439 or ASA_2057 or ASA_4207 | -
sn-Glycero-3-phosphoethanolamine glycerophosphohydrolase | H2O + sn-glycero-3-phosphoethanolamine zwitterion <-> H(+) + ethanolamine + sn-glycerol 3-phosphate(2-) | intracellular | 3.1.4.2, 3.1.4.46 | ASA_1107 or ASA_2705 | -
ethanolamine ammonia-lyase (acetaldehyde-forming) | NH4(+) + acetaldehyde <-> ethanolamine | intracellular | 4.3.1.7 | ASA_0955 or ASA_0956 | -
L-1-phosphatidylethanolamine:L-serine phosphatidyltransferase | ethanolamine + 3-sn-phosphatidyl-L-serine <-> sn-glycero-3-phosphoethanolamine zwitterion + L-serine | intracellular | 2.7.8.29 | ASA_0231 or ASA_0856 | -
1-Acyl-sn-glycero-3-phosphoethanolamine aldehydohydrolase | H2O + 1-acyl-sn-glycero-3-phosphoethanolamine <-> H(+) + sn-glycero-3-phosphoethanolamine zwitterion + fatty acid anion | intracellular | 3.1.1.5 | ASA_0032 | -
L-2-Lysophosphatidylethanolamine aldehydohydrolase | H2O + 2-acyl-sn-glycero-3-phosphoethanolamine <-> sn-glycero-3-phosphoethanolamine zwitterion + fatty acid anion | intracellular | 3.1.1.5 | ASA_0032 | -
R02744 | H2O + 2-acylglycerophosphocholine <-> H(+) + L-alpha-glycerophosphocholine + fatty acid anion | intracellular | 3.1.1.5 | ASA_0032 | -
1-Acyl-sn-glycero-3-phosphocholine acylhydrolase | H2O + 1-acylglycerophosphocholine <-> L-alpha-glycerophosphocholine + fatty acid anion | intracellular | 3.1.1.4, 3.1.1.5 | ASA_0032 | -
sn-Glycero-3-phosphocholine glycerophosphohydrolase | H2O + L-alpha-glycerophosphocholine <-> H(+) + sn-glycerol 3-phosphate(2-) + choline | intracellular | 3.1.4.2, 3.1.4.46 | ASA_1107 or ASA_2705 | -
sn-Glycerol-3-phosphate:NAD+ 2-oxidoreductase | H(+) + NADH(2-) + glycerone phosphate <-> sn-glycerol 3-phosphate(2-) + NAD(+) | intracellular | 1.1.1.261, 1.1.1.8, 1.1.1.94 | ASA_4101 | -
sn-Glycerol-3-phosphate:NADP+ 2-oxidoreductase | H(+) + NADPH + glycerone phosphate <-> NADP(+) + sn-glycerol 3-phosphate(2-) | intracellular | 1.1.1.261, 1.1.1.94 | ASA_4101 | -
sn-Glycerol-3-phosphate:(acceptor) 2-oxidoreductase | H(+) + sn-glycerol 3-phosphate(2-) + FAD <-> H(+) + FADH2 + glycerone phosphate | intracellular | 1.1.5.3, 1.1.99.5 | ASA_2318 or ASA_2319 or ASA_2320 or ASA_2706 | -
Phosphatidylglycerophosphate phosphohydrolase | H2O + 3-(3-sn-phosphatidyl)-sn-glycerol 1-phosphate <-> sn-glycerol 3-phosphate(2-) + phosphate | intracellular | 3.1.3.27 | ASA_0985 or ASA_2535 | -
CDP-diacylglycerol:sn-glycerol-3-phosphate 3-phosphatidyltransferase | H(+) + CMP + 3-(3-sn-phosphatidyl)-sn-glycerol 1-phosphate <-> a CDP-diacylglycerol + sn-glycerol 3-phosphate(2-) | intracellular | 2.7.8.5 | ASA_1557 | -
CDP-diacylglycerol:phosphatidylglycerol 3-phosphatidyltransferase | H(+) + CMP + a cardiolipin <-> a CDP-diacylglycerol + sn-glycerol 3-phosphate(2-) | intracellular | 2.7.8.-, 2.7.8.5 | ASA_1290 | -
R07390 | alditol + a cardiolipin <-> 2 sn-glycerol 3-phosphate(2-) | intracellular | 2.7.8.- | ASA_1290 | -
Phsophatidyl-L-serine carboxy-lyase | H(+) + 3-sn-phosphatidyl-L-serine <-> CO(2) + sn-glycero-3-phosphoethanolamine zwitterion | intracellular | 4.1.1.65 | ASA_0231 or ASA_0856 | -
ATP:1,2-diacylglycerol 3-phosphotransferase | H(+) + a 1,2-diacylglycerol-3-phosphate + ADP <-> ATP + 1,2-diacyl-sn-glycerol | intracellular | 2.7.1.107 | ASA_1640 | -
1,2-diacyl-sn-glycerol 3-phosphate phosphohydrolase | 1,2-diacyl-sn-glycerol + phosphate <-> a 1,2-diacylglycerol-3-phosphate + H2O | intracellular | 3.1.3.4, 3.1.3.81 | ASA_1640 | -
CTP:1,2-diacyl-sn-glycerol 3-phosphotransferase | H(+) + a 1,2-diacylglycerol-3-phosphate + CDP <-> 1,2-diacyl-sn-glycerol + CTP(3-) | intracellular | 2.7.1.174 | ASA_1640 | -

Genes: ASA_4112, ASA_0546, ASA_0439, ASA_2057, ASA_4207, ASA_1640, ASA_1107, ASA_2705, ASA_4101, ASA_2318, ASA_2319, ASA_2320, ASA_2706, ASA_0955, ASA_0956, ASA_0985, ASA_2535, ASA_0032, ASA_3155, ASA_0231, ASA_0856, ASA_1557, ASA_1290

Subsystem: Glycerophospholipid metabolism